AGORA2 Klebsiella sp 4 1 44FAA: Others
Organism: Klebsiella sp 4 1 44FAA
4 reactions and 7 genes.
Reactions are grouped by the subsystem they have in other AGORA2 strains.

- 2,3-Dihydroxybenzoate + ATP + H+ → (2,3-Dihydroxybenzoyl)adenylate + Diphosphate in the cytoplasm. 2,3-dihydroxybenzoate adenylate synthase (EC 2.7.7.58), encoded by HMPREF1024_RS18275.
- Malonate + H+ → Acetate + CO2 in the cytoplasm. Malonate decarboxylase (EC 4.1.1.89), encoded by HMPREF1024_RS09840 and unknown genes and HMPREF1024_RS09855 and unknown gene and HMPREF1024_RS09845 and HMPREF1024_RS09835.
- NADP+ + Protein dithiol ⇌ H+ + NADPH + Protein disulfide in the cytoplasm. NADPH protein-disulfide oxidoreductase, encoded by HMPREF1024_RS05910.
- H2O + Peptide-L-methionine + Oxidized thioredoxin ⇌ Peptide-L-methionine (R)-S-oxide + Reduced thioredoxin in the cytoplasm. Peptide-methionine thioredoxin-disulfide S-oxidoreductase, encoded by HMPREF1024_RS08355.